One subsystem of Gut microbiome atlas model msp_0858, a genome-scale metabolic model of [Clostridium] sp. CAG:433 (metagenomic species pangenome msp_0858): 8 reactions.
The model file names no subsystems; reactions are grouped by the subsystem or pathway that their identifiers have in BiGG, VMH, KEGG or MetaCyc, so a group may be only a fragment of its pathway.

1. Butanoyl-CoA:oxygen 2-oxidoreductase, EC 1.3.3.6, 1.3.99.2, 1.3.99.3, 1.3.99.-
   Crotonyl-CoA + FADH2 → FAD + Butyryl-CoA  (cytosol)

2. Palmitoyl-CoA:oxygen 2-oxidoreductase, EC 1.3.3.6, 1.3.99.3, 1.3.99.13, 1.3.99.-
   FADH2 + (2E)-Hexadecenoyl-CoA → FAD + Palmitoyl-CoA  (cytosol)

3. Octanoyl-CoA:oxygen 2-oxidoreductase, EC 1.3.3.6, 1.3.99.3, 1.3.99.13, 1.3.99.-
   FADH2 + (2E)-Octenoyl-CoA → FAD + Octanoyl-CoA  (cytosol)

4. Lauroyl-CoA:(acceptor) 2,3-oxidoreductase, EC 1.3.3.6, 1.3.99.3, 1.3.99.13, 1.3.99.-
   FADH2 + (2E)-Dodecenoyl-CoA → FAD + Lauroyl-CoA  (cytosol)

5. Tetradecanoyl-CoA:(acceptor) 2,3-oxidoreductase, EC 1.3.3.6, 1.3.99.3, 1.3.99.13, 1.3.99.-
   FADH2 + (2E)-Tetradecenoyl-CoA → FAD + Myristoyl-CoA  (cytosol)

6. Hexanoyl-CoA:(acceptor) 2,3-oxidoreductase, EC 1.3.3.6, 1.3.99.2, 1.3.99.3, 1.3.99.13, 1.3.99.-
   FADH2 + (2E)-Hexenoyl-CoA → FAD + Hexanoyl-CoA  (cytosol)

7. Decanoyl-CoA:(acceptor) 2,3-oxidoreductase, EC 1.3.3.6, 1.3.99.3, 1.3.99.13, 1.3.99.-
   FADH2 + (2E)-Decenoyl-CoA → FAD + Decanoyl-CoA  (cytosol)

8. Rubredoxin:NAD+ oxidoreductase, EC 1.18.1.1, 1.18.1.4
   NAD + Reduced rubredoxin ⇌ NADH + H+ + Oxidized rubredoxin  (cytosol)

Subsystem: Fatty Acid Degradation